Nitrogen metabolism in Escherichia coli 4 0522
Subsystem of AGORA2 Escherichia coli 4 0522, a genome-scale metabolic model of Escherichia coli 4 0522, version 2.01. It holds 7 reactions and 6 genes.

- Cyanate + H2O -> Carbamate in the cytosol. carbamate hydro-lyase (EC 4.2.1.104), encoded by EC40522_RS23455 or WP_000616241.1. MetaNetX MNXR17227.
- Carbamate + 2 H+ <-> CO2 + Ammonium in the cytosol. carbamate hydro-lyase (EC 4.2.1.104), encoded by EC40522_RS23455 or WP_000616241.1. MetaNetX MNXR81877.
- Cyanate + H+ + Bicarbonate <-> Carbamate + CO2 in the cytosol. Cyanate C-N-lyase, encoded by EC40522_RS23455 or WP_000616241.1.
- H2O + NAD+ + Ammonium <-> 2 H+ + Hydroxylamine + NADH in the cytosol. NADH:hydroxylamine oxidoreductase, encoded by EC40522_RS16250 or WP_000458809.1.
- NADH + 2 Nitric oxide + 2 O2 -> H+ + NAD+ + 2 Nitrate in the cytosol. nitric oxide dioxygenase (EC 1.14.12.17), encoded by 869681.4.92_88.peg. MetaNetX MNXR3849.
- NADPH + 2 Nitric oxide + 2 O2 -> H+ + NADP+ + 2 Nitrate in the cytosol. nitric oxide dioxygenase (EC 1.14.12.17), encoded by 869681.4.92_88.peg. MetaNetX MNXR3850.
- H2O + 2 H+ + (-)-Ureidoglycolate -> CO2 + glyoxylate + 2 Ammonium in the cytosol. Ureidoglycolate hydrolase (EC 3.5.3.19), encoded by EC40522_RS14270. MetaNetX MNXR84388.

Genes: EC40522_RS23455, WP_000616241.1, EC40522_RS16250, WP_000458809.1, 869681.4.92_88.peg, EC40522_RS14270